One subsystem of Model Exported from COBRA Toolbox (hongzhonglu/yeast_GEM_multi_omics_analysis), a genome-scale metabolic model of Saccharomyces cerevisiae S288C: 19 reactions and 20 genes.

1. 5'-methylthioadenosine phosphorylase
   5'-S-methyl-5'-thioadenosine + phosphate → adenine + S-methyl-5-thio-alpha-D-ribose 1-phosphate  (cytoplasm)
   Genes: MEU1

2. 5-methylthioribose-1-phosphate isomerase
   S-methyl-5-thio-alpha-D-ribose 1-phosphate ⇌ S-methyl-5-thio-D-ribulose 1-phosphate  (cytoplasm)
   Genes: MRI1

3. 5-methylthio-5-deoxy-D-ribulose 1-phosphate dehydratase
   S-methyl-5-thio-D-ribulose 1-phosphate → 5-(methylsulfanyl)-2,3-dioxopentyl phosphate + H2O  (cytoplasm)
   Genes: MDE1
   Note: MetaNetX ID curated (PR #220)

4. 2,3-diketo-5-methylthio-1-phosphopentane degradation reaction
   5-(methylsulfanyl)-2,3-dioxopentyl phosphate + 3 H2O → 4-methylthio-2-oxobutanoate + formate + 6 H+ + phosphate  (cytoplasm)
   Genes: UTR4 and ADI1

5. 2-keto-4-methylthiobutyrate transamination
   4-methylthio-2-oxobutanoate + L-glutamate → 2-oxoglutarate + L-methionine  (cytoplasm)
   Genes: BAT1 or BAT2 or ARO8 or ARO9

6. 2-aminobutanoate:2-oxoglutarate aminotransferase
   2-oxobutanoate + L-glutamate ⇌ 2-oxoglutarate + 2-aminobutanoate  (cytoplasm)
   Note: added after the Biolog update (PR #149); 2-aminobutanoate_N Source

7. methionine adenosyltransferase
   ATP + H2O + L-methionine → diphosphate + phosphate + S-adenosyl-L-methionine  (cytoplasm)
   Genes: SAM2 or SAM1

8. N-Acyl-Aliphatic-L-Amino Acid Amidohydrolase
   H2O + N(alpha)-acetyl-L-methionine ⇌ acetate + L-methionine  (cytoplasm)
   Note: added after the Biolog update (PR #149); N(alpha)-acetyl-L-methionine_S Source

9. adenosylhomocysteinase
   H2O + S-adenosyl-L-homocysteine → adenosine + L-homocysteine  (cytoplasm)
   Genes: SAH1

10. methionine synthase
   5-methyltetrahydrofolate + L-homocysteine → L-methionine + THF  (cytoplasm)
   Genes: MET6
   Note: model.S(601,584) curated (PR #222)

11. O4-succinyl-L-homoserine:hydrogen sulfide S-(3-amino-3-carboxypropyl)transferase; O-succinyl-L-homoserine succinate-lyase (adding hydrogen sulfide)
   hydrogen sulfide + O-succinyl-L-homoserine ⇌ L-homocysteine + succinate  (cytoplasm)
   Genes: STR2 or HSU1 or YML082W

12. O-succinylhomoserine lyase (L-cysteine)
   L-cysteine + O-succinyl-L-homoserine ⇌ H+ + L-cystathionine + succinate  (cytoplasm)
   Genes: HSU1 or YML082W or CYS3

13. cystathionine g-lyase
   H2O + L-cystathionine → 2-oxobutanoate + ammonium + L-cysteine  (cytoplasm)
   Genes: CYS3

14. cystathionine gamma-synthase
   L-cysteine + O-acetyl-L-homoserine → acetate + H+ + L-cystathionine  (cytoplasm)
   Genes: STR2

15. Amino-Acid N-Acetyltransferase
   CoA + H+ + N-acetyl-L-cysteine ⇌ acetyl-CoA + L-cysteine  (cytoplasm)

16. homoserine O-trans-acetylase
   acetyl-CoA + L-homoserine → CoA + O-acetyl-L-homoserine  (cytoplasm)
   Genes: MET2

17. Iron sulfur cluster assembly protein 2, mitochondrial (Iron sulfur cluster scaffold protein 2)
   S-sulfanyl-[L-cysteine desulfurase] + [disordered-form [Fe-S] cluster scaffold protein] → S-sulfanyl-[cysteine desulfurase]-[disordered-form scaffold protein] complex  (cytoplasm)
   Genes: ISU2 or ISU1
   Note: added after new annotation (PR #142)

18. 3-Sulfino-L-alanine 4-carboxy-lyase
   H2O + 3-sulfino-L-alanine → H+ + L-alanine + sulphite  (cytoplasm)

19. L-cysteate bisulfite-lyase (deaminating)
   H2O + L-cysteate → ammonium + H+ + pyruvate + sulphite  (cytoplasm)

Subsystem: Cysteine and methionine metabolism